Ascorbate and aldarate metabolism in Synechococcus sp. (strain ATCC 27264 / PCC 7002 / PR-6)
Subsystem of Path2Models BMID000000140834, a genome-scale metabolic model of Synechococcus sp. (strain ATCC 27264 / PCC 7002 / PR-6). It holds 1 reaction and 1 gene.
The model assigns no subsystems; reactions are grouped by the KEGG pathway of their KEGG reaction, so a group may be only a fragment of its pathway. Arrows are two-way because the pipeline did not curate directions.

- H2O + UDP-D-glucose(2-) + 2 NAD(+) <-> 3 H(+) + 2 NADH(2-) + UDP-alpha-D-glucuronate(3-) in the intracellular. UDP-glucose:NAD+ 6-oxidoreductase (EC 1.1.1.22), encoded by SYNPCC7002_A2340. KEGG R00286.